GintestinalisAssemblageADH (maureencarey/paradigm): Pyruvate metabolism
Organism: an organism or community that the file does not name
10 reactions and 8 genes.
The model file names no subsystems; reactions are grouped by the subsystem or pathway that their identifiers have in BiGG, VMH, KEGG or MetaCyc, so a group may be only a fragment of its pathway.

- Acetol cytosol + H+ + NADPH -> (S)-Propane-1,2-diol + NADP+ in the cytosol. Aldose reductase (acetol), encoded by DHA2_13350-t26_1-p1. MetaNetX MNXR95789.
- ATP [cytosol] + H2O [cytosol] + Sodium [cytosol] -> ADP [cytosol] + H+ [cytosol] + Sodium [extracellular space] + Phosphate [cytosol]. Sodium transport out via ABC system (EC 3.6.3.7, 3.6.3.15), encoded by DHA2_16592-t26_1-p1. Rhea 14636, 14633; MetaNetX MNXR101802.
- H+ + Oxaloacetate -> CO2 + Pyruvate in the cytosol. Oxaloacetate decarboxylase (EC 4.1.1.-, 4.1.1.3, 1.1.1.40, 1.1.1.38), encoded by DHA2_113021-t26_1-p1. Rhea 15644, 15642; KEGG R00219, R00217; MetaNetX MNXR102097.
- CoA + 2 Flavodoxin semi oxidized + Pyruvate -> Acetyl-CoA + CO2 + 2 Flavodoxin reduced + H+ in the cytosol. Pyruvate synthase, encoded by DHA2_114609-t26_1-p1 or DHA2_17063-t26_1-p1. MetaNetX MNXR103064.
- Acetyl-CoA + 2 H+ + 2 NADH -> CoA + Ethanol + 2 NAD+ in the cytosol. Acetaldehyde dehydrogenase, encoded by DHA2_93358-t26_1-p1. MetaNetX MNXR95226.
- Ethanol + NAD+ -> Acetaldehyde + H+ + NADH in the cytosol. Alcohol dehydrogenase (ethanol) (EC 1.1.1.1, 1.1.1.71), encoded by DHA2_13350-t26_1-p1 or DHA2_3593-t26_1-p1 or DHA2_93358-t26_1-p1. Rhea 25291, 25292; KEGG R00754; MetaNetX MNXR95725.
- Acetaldehyde + CoA + NAD+ -> Acetyl-CoA + H+ + NADH in the cytosol. Acetaldehyde dehydrogenase (acetylating) (EC 1.2.1.10), encoded by (DHA2_13350-t26_1-p1 and DHA2_3593-t26_1-p1) or DHA2_13350-t26_1-p1 or DHA2_93358-t26_1-p1. Rhea 23288, 23291; KEGG R00228; MetaNetX MNXR95210.
- Acetaldehyde + H+ + NADH -> Ethanol + NAD+ in the cytosol. Alcohol dehydrogenase  reverse rxn  acetaldehyde   ethanol (EC 1.1.1.1, 1.1.1.71), encoded by DHA2_3593-t26_1-p1 or DHA2_93358-t26_1-p1. Rhea 25291, 25292; KEGG R00754; MetaNetX MNXR95725.
- CoA + Flavodoxin (oxidized) - obsolete + H+ + Pyruvate -> Acetyl-CoA + CO2 + Flavodoxin (reduced) - obsolete in the cytosol. Pyruvate flavodoxin oxidoreductase (EC 1.2.7.-, 1.2.7.1), encoded by DHA2_10450-t26_1-p1 or DHA2_114609-t26_1-p1 or DHA2_17063-t26_1-p1. KEGG R10866; MetaNetX MNXR102515.
- Acetate + Succinyl-CoA -> Acetyl-CoA + Succinate in the cytosol. Succinyl-CoA:acetate CoA transferase (EC 2.8.3.18), no gene assigned. Rhea 35711, 35714; KEGG R10343; MetaNetX MNXR104636.

Genes: DHA2_13350-t26_1-p1, DHA2_3593-t26_1-p1, DHA2_93358-t26_1-p1, DHA2_114609-t26_1-p1, DHA2_17063-t26_1-p1, DHA2_16592-t26_1-p1, DHA2_113021-t26_1-p1, DHA2_10450-t26_1-p1